One subsystem of filtered-Reactions.tbl (DriesClose/Validation-PaRMMoSaHN), a genome-scale metabolic model of an organism or community that the file does not name: 3 reactions and 2 genes.

1. Acetyl-CoA:acetyl-CoA C-acetyltransferase, EC 2.3.1.16, 2.3.1.9
   2 Acetyl-CoA <=> CoA + Acetoacetyl-CoA  (cytosol)
   Genes: OCPOBL_18985

2. butanoyl-CoA:acetyl-CoA C-butanoyltransferase, EC 2.3.1.9, 2.3.1.16
   Acetyl-CoA + Butyryl-CoA <=> CoA + 3-Oxohexanoyl-CoA  (cytosol)
   Genes: OCPOBL_18985

3. ATP:(R)-glycerate 2-phosphotransferase, EC 2.7.1.31
   ATP + Glycerate => H+ + ADP + 2-Phospho-D-glycerate  (cytosol)
   Genes: OCPOBL_26865

Subsystem: 2-deoxy-D-ribose degradation II